Cofactor and Prosthetic Group Biosynthesis in an organism or community that the file does not name
Subsystem of Model Exported from COBRA Toolbox (HaijiaoShi/BIM), a genome-scale metabolic model of an organism or community that the file does not name. It holds 106 reactions and 95 genes.
The model file names no subsystems; reactions are grouped by the subsystem or pathway that their identifiers have in BiGG, VMH, KEGG or MetaCyc, so a group may be only a fragment of its pathway.

1. 6,7-Dimethyl-8-(1-D-ribityl)lumazine:6,7-dimethyl-8-(1-D-ribityl)lumazine 2,3-butanediyltransferase, EC 2.5.1.9
   2 6,7-Dimethyl-8-(1-D-ribityl)lumazine -> 4-(1-D-Ribitylamino)-5-amino-2,6-dihydroxypyrimidine + Riboflavin  (cytosol)
   Genes: RTMO01076 or RTMO01074

2. ATP:riboflavin 5-phosphotransferase, EC 2.7.1.26
   ATP + Riboflavin -> ADP + FMN  (cytosol)
   Genes: RTMO04541 or RTMO01896

3. deamido-NAD+:ammonia ligase (AMP-forming), EC 6.3.1.5, 6.3.5.1
   ATP + Deamino-NAD+ + Ammonium -> AMP + H+ + NAD+ + Pyrophosphate  (cytosol)
   Genes: RTMO02382

4. GTP 7,8-8,9-dihydrolase, EC 3.5.4.16
   GTP + Water -> 2-Amino-4-hydroxy-6-(erythro-1,2,3-trihydroxypropyl)dihydropteridine + Formate + 2 H+  (cytosol)
   Genes: RTMO04290

5. GTP 7,8-8,9-dihydrolase (diphosphate-forming), EC 3.5.4.25
   GTP + 3 Water -> 2,5-Diamino-6-(5'-phosphoribosylamino)-4-pyrimidineone + Formate + 2 H+ + Pyrophosphate  (cytosol)
   Genes: RTMO01075

6. 2,5-Diamino-6-hydroxy-4-(5-phosphoribosylamino)-pyrimidine 2-aminohydrolase, EC 3.5.4.26
   2,5-Diamino-6-(5'-phosphoribosylamino)-4-pyrimidineone + Water + H+ -> 5-Amino-6-(5'-phosphoribosylamino)uracil + Ammonium  (cytosol)
   Genes: RTMO01077

7. 5-amino-6-(5-phosphoribitylamino)uracil:NADP+ 1-oxidoreductase, EC 1.1.1.193
   5-Amino-6-(5'-phosphoribosylamino)uracil + H+ + NADPH -> 5-Amino-6-(5'-phosphoribitylamino)uracil + NADP+  (cytosol)
   Genes: RTMO01077

8. Pyrimidine phosphatase, EC 3.1.3.-, 3.1.3.104
   5-Amino-6-(5'-phosphoribitylamino)uracil + Water -> 4-(1-D-Ribitylamino)-5-amino-2,6-dihydroxypyrimidine + H+ + Orthophosphate  (cytosol)
   Genes: RTMO01959 or RTMO05107

9. 5,10-Methylenetetrahydrofolate:3-methyl-2-oxobutanoate hydroxymethyltransferase, EC 2.1.2.11
   3-Methyl-2-oxobutanoic + Water + 5,10-Methylenetetrahydrofolate -> 2-Dehydropantoate + Tetrahydrofolate  (cytosol)
   Genes: RTMO04195

10. (R)-Pantoate:NADP+ 2-oxidoreductase (reversible), EC 1.1.1.169
   2-Dehydropantoate + H+ + NADPH -> NADP+ + (R)-Pantoate  (cytosol)
   Genes: RTMO04239 or RTMO02720

11. (R)-Pantoate:beta-alanine ligase (AMP-forming), EC 6.3.2.1
   beta-Alanine + ATP + (R)-Pantoate -> AMP + H+ + Pantothenate + Pyrophosphate  (cytosol)
   Genes: RTMO04194

12. ATP:pantothenate 4-phosphotransferase, EC 2.7.1.33
   ATP + Pantothenate -> D-4'-Phosphopantothenate + ADP  (cytosol)
   Genes: RTMO02965

13. (R)-4-Phosphopantothenate:L-cysteine ligase (No1), EC 6.3.2.5
   D-4'-Phosphopantothenate + CTP + L-Cysteine + 3.1847 prot_AOT13_RS08845 -> (R)-4'-Phosphopantothenoyl-L-cysteine + CMP + Pyrophosphate  (cytosol)
   Genes: RTMO03625

14. N-[(R)-4-Phosphopantothenoyl]-L-cysteine carboxy-lyase, EC 4.1.1.36
   (R)-4'-Phosphopantothenoyl-L-cysteine + H+ -> CO2 + Pantetheine  (cytosol)
   Genes: RTMO03625

15. Pantetheine-phosphate adenylyltransferase, EC 2.7.7.3
   ATP + Pantetheine -> Dephospho-CoA + Pyrophosphate  (cytosol)
   Genes: RTMO03749

16. ATP:dephospho-CoA 3-phosphotransferase, EC 2.7.1.24
   ATP + Dephospho-CoA -> ADP + CoA + H+  (cytosol)
   Genes: RTMO05022

17. (R)-Pantoate:NADP+ 2-oxidoreductase (No1), EC 1.1.1.169
   NADP+ + (R)-Pantoate + 0.078209 prot_AOT13_RS06550 -> 2-Dehydropantoate + H+ + NADPH  (cytosol)
   Genes: RTMO04239 or RTMO02720 Closed in the default model.

18. 5,6,7,8-tetrahydrofolate:NADP+ oxidoreductase (No1), EC 1.5.1.3
   NADP+ + Tetrahydrofolate + 10.1317 prot_AOT13_RS12145 -> Dihydrofolate + H+ + NADPH  (cytosol)
   Genes: RTMO02100 Closed in the default model.

19. 5,6,7,8-tetrahydrofolate:NADP+ oxidoreductase (reversible), EC 1.5.1.3
   Dihydrofolate + H+ + NADPH -> NADP+ + Tetrahydrofolate  (cytosol)
   Genes: RTMO02100

20. D-ribulose 5-phosphate,D-glyceraldehyde 3-phosphate pyridoxal 5-phosphate-lyase, EC 4.3.3.6
   Glyceraldehyde 3-phosphate + L-Glutamine + D-Ribulose 5-phosphate -> L-Glutamate + 3 Water + H+ + Orthophosphate + Pyridoxal phosphate  (cytosol)
   Genes: RTMO02907

21. 7,8-dihydropteroate:L-glutamate ligase (ADP-forming), EC 6.3.2.12, 6.3.2.17
   ATP + Dihydropteroate + L-Glutamate -> ADP + Dihydrofolate + H+ + Orthophosphate  (cytosol)
   Genes: RTMO02376

22. L-glutamate:tRNA(Glu) ligase (AMP-forming), EC 6.1.1, 6.1.1.17, 6.1.1.24
   ATP + L-Glutamate + TRNA (Glu) -> AMP + L-Glutamyl-tRNA(Glu) + Pyrophosphate  (cytosol)
   Genes: RTMO04865

23. L-glutamate-semialdehyde: NADP+ oxidoreductase(L-glutamyl-tRNA(Glu)-forming), EC 1.2.1.70
   L-Glutamyl-tRNA(Glu) + H+ + NADPH -> (S)-4-Amino-5-oxopentanoate + NADP+ + TRNA (Glu)  (cytosol)
   Genes: RTMO03026

24. (S)-4-Amino-5-oxopentanoate 4,5-aminomutase, EC 5.4.3.8
   (S)-4-Amino-5-oxopentanoate -> 5-Aminolevulinate  (cytosol)
   Genes: RTMO03021 or RTMO00695

25. 5-aminolevulinate hydro-lyase (adding 5-aminolevulinate and cyclizing, EC 4.2.1.24
   2 5-Aminolevulinate -> 2 Water + H+ + Porphobilinogen  (cytosol)
   Genes: RTMO03022

26. porphobilinogen ammonia-lyase (polymerizing), EC 2.5.1.61, 4.3.1.8
   Water + 4 Porphobilinogen -> Hydroxymethylbilane + 4 Ammonium  (cytosol)
   Genes: RTMO03024

27. (S)-4-Amino-5-oxopentanoate 4,5-aminomutase (reversible) (No1), EC 5.4.3.8
   5-Aminolevulinate + 0.027348 prot_AOT13_RS17665 -> (S)-4-Amino-5-oxopentanoate  (cytosol)
   Genes: RTMO03021 or RTMO00695

28. cob(II)yrinic acid-a,c-diamide:FMN oxidoreductase, EC 1.16.8.1
   2 Cob(II)yrinate-a,c-diamide + flavin -> 2 Cob(I)yrinate a,c diamide + FMN + 2 H+  (cytosol)
   Genes: RTMO12345

29. D-ribulose 5-phosphate formate-lyase (L-3,4-dihydroxybutan-2-one 4-phosphate-forming), EC 4.1.99.12
   D-Ribulose 5-phosphate -> 3,4-Dihydroxy-2-butanone + Formate + H+  (cytosol)
   Genes: RTMO01075

30. L threonine kinase, EC 2.7.1.177
   ATP + L-Threonine -> ADP + L-Threonine phosphate  (cytosol)
   Genes: RTMO06047

31. 8-amino-7-oxononanoate synthase, EC 2.3.1.47
   L-Alanine + Pimeloyl-CoA -> 8-Amino-7-oxononanoate + CO2 + CoA + 4 H+  (cytosol)
   Genes: RTMO06169

32. Adenosylmethionine-8-amino-7-oxononanoate transaminase, EC 2.6.1.62
   8-Amino-7-oxononanoate + S-Adenosyl-L-methionine -> S-Adenosyl-4-methylthio-2-oxobutanoate + 7,8-Diaminononanoate  (cytosol)
   Genes: RTMO06167

33. Dethiobiotin synthase, EC 6.3.3.3
   ATP + CO2 + 7,8-Diaminononanoate -> ADP + Dethiobiotin + 3 H+ + Orthophosphate  (cytosol)
   Genes: RTMO06166

34. biotin synthase
   [2Fe-2S] iron-sulfur cluster + S-Adenosyl-L-methionine + Dethiobiotin -> [2Fe-2S] desulfurated iron-sulfur cluster + Biotin + 5'-Deoxyadenosine + H+ + L-Methionine  (cytosol)
   Genes: RTMO06164

35. [2Fe-2S] regeneration
   [2Fe-2S] desulfurated iron-sulfur cluster + [Enzyme]-S-sulfanylcysteine -> [2Fe-2S] iron-sulfur cluster + [Enzyme]-cysteine  (cytosol)
   Genes: RTMO06165

36. 5-deoxyadenosine nuclosidase
   5'-Deoxyadenosine + Water -> Adenine + Deoxyribose  (cytosol)
   Genes: RTMO06134

37. NAD+ phosphohydrolase (No1), EC 3.6.1.22, 3.6.1.9
   pmet_NADDP + 0.18661 prot_AOT13_RS08920 -> AMP + H+ + Nicotinamide  (cytosol)
   Genes: RTMO03749

38. ATP:nicotinamide-nucleotide adenylyltransferase (No1), EC 2.7.7.1, 2.7.7.18
   ATP + Nicotinamide + 0.38139 prot_LR69_03993 -> NAD+ + Pyrophosphate  (cytosol)
   Genes: RTMO04916

39. NAD+ phosphohydrolase (No2), EC 3.6.1.22, 3.6.1.9
   pmet_NADDP + 0.15916 prot_BCV53_RS02770 -> AMP + H+ + Nicotinamide  (cytosol)
   Genes: RTMO03749

40. ATP:NAD+ 2-phosphotransferase (No1), EC 2.7.1.23
   ATP + NAD+ + 0.028789 prot_AOT13_RS07470 -> ADP + NADP+  (cytosol)
   Genes: RTMO02237 or RTMO03852

41. guanosine-3,5-bis(diphosphate) 3-diphosphohydrolase (No1), EC 3.1.7.2
   Water + Guanosine 3'-diphosphate 5'-diphosphate + 0.41154 prot_AOT13_RS17355 -> GDP + 5 H+ + Pyrophosphate  (cytosol)
   Genes: RTMO04956

42. ATP:GTP 3-diphosphotransferase (No1), EC 2.7.6.5
   ATP + GTP + 0.42414 prot_AOT13_RS07465 -> AMP + Guanosine3'-diphosphate5'-triphosphate  (cytosol)
   Genes: RTMO04956

43. L-aspartate 1-carboxy-lyase (beta-alanine-forming) (No1), EC 4.1.1.11, 4.1.1.15
   pmet_ASP1DC + 0.018671 prot_AOT13_RS15460 -> beta-Alanine + CO2  (cytosol)
   Genes: RTMO03562 or RTMO04306 or RTMO03561

44. L-aspartate 1-carboxy-lyase (beta-alanine-forming) (No2), EC 4.1.1.11, 4.1.1.15
   pmet_ASP1DC + 0.015796 prot_Geoth_1965 -> beta-Alanine + CO2  (cytosol)
   Genes: RTMO03562 or RTMO04306 or RTMO03561

45. ATP:4-methyl-5-(2-hydroxyethyl)-thiazole 2-phosphotransferase (No1), EC 2.7.1.50
   5-(2-Hydroxyethyl)-4-methylthiazole + ATP + 0.34972 prot_AOT13_RS14420 -> 4-Methyl-5-(2-phosphoethyl)-thiazole + ADP  (cytosol)
   Genes: RTMO01876

46. 2-methyl-4-amino-5-hydroxymethylpyrimidine-diphosphate:4-methyl-5-(2-phosphoethyl)-thiazole 2-methyl-4-aminopyridine-5-methenyltransferase (No1), EC 2.5.1.3
   2-Methyl-4-amino-5-hydroxymethylpyrimidine + 4-Methyl-5-(2-phosphoethyl)-thiazole + 0.0089853 prot_AOT13_RS14410 -> Pyrophosphate + Thiamin monophosphate  (cytosol)
   Genes: RTMO01874 or RTMO03650

47. ATP:thiamin-phosphate phosphotransferase, EC 2.7.4.16
   ATP + Thiamin monophosphate -> ADP + Thiamine diphosphate  (cytosol)
   Genes: RTMO00250

48. Thiamin diphosphate phosphohydrolase (No1), EC 3.6.1, 3.6.1.-, 3.6.1.15
   Water + Thiamine diphosphate + 0.70932 prot_Geoth_0976 -> H+ + Orthophosphate + Thiamin monophosphate  (cytosol)
   Genes: RTMO04972

49. coproporphyrinogen-III:S-adenosyl-L-methionine oxidoreductase(decarboxylating) (No1), EC 1.3.98.3, 1.3.99.22
   pmet_CPPPGO2 + 0.16296 prot_AOT13_RS06715 -> 2 S-Adenosyl-L-methionine + Coproporphyrinogen  (cytosol)
   Genes: RTMO04716 or RTMO04899 Closed in the default model.

50. S-adenosyl-L-methionine:uroporphyrin-III C-methyltransferase, EC 2.1.1.107
   2 S-Adenosyl-L-methionine + Uroporphyrinogen -> 2 S-Adenosyl-L-homocysteine + 2 H+ + Precorrin  (cytosol)
   Genes: RTMO02148 or RTMO00595 or RTMO02950

51. Sirohydrochlorin dehydrogenase (NAD), EC 1.3.1.76
   NAD+ + Precorrin -> NADH + Sirohydrochlorin  (cytosol)
   Genes: RTMO06176

52. Sirohydrochlorin ferrochelatase, EC 4.99.1.4
   Fe2+ + Sirohydrochlorin -> 3 H+ + Siroheme  (cytosol)
   Genes: RTMO06175

53. coproporphyrinogen-III:S-adenosyl-L-methionine oxidoreductase(decarboxylating) (reversible), EC 1.3.98.3, 1.3.99.22
   2 S-Adenosyl-L-methionine + Coproporphyrinogen -> 2 CO2 + 2 5'-Deoxyadenosine + 2 L-Methionine + Protoporphyrinogen  (cytosol)
   Genes: RTMO04716 or RTMO04899

54. Uroporphyrinogen-III carboxy-lyase (No1), EC 4.1.1.37
   4 CO2 + Coproporphyrinogen + 0.12141 prot_AOT13_RS06810 -> 4 H+ + Uroporphyrinogen  (cytosol)
   Genes: RTMO03677 Closed in the default model.

55. Uroporphyrinogen-III carboxy-lyase (reversible), EC 4.1.1.37
   4 H+ + Uroporphyrinogen -> 4 CO2 + Coproporphyrinogen  (cytosol)
   Genes: RTMO03677

56. coproporphyrinogen-III:S-adenosyl-L-methionine oxidoreductase(decarboxylating) (No2), EC 1.3.98.3, 1.3.99.22
   pmet_CPPPGO2 + 0.17247 prot_Geoth_3186 -> 2 S-Adenosyl-L-methionine + Coproporphyrinogen  (cytosol)
   Genes: RTMO04716 or RTMO04899 Closed in the default model.

57. ATP:cobinamide Cobeta-adenosyltransferase (No1), EC 2.5.1.17
   ATP + Cobinamide + H+ + 0.021705 prot_AOT13_RS15880 -> Adenosyl cobinamide + Triphosphate  (cytosol)
   Genes: RTMO02147

58. Adenosyl cobinamide kinase (No1), EC 2.7.1.156
   Adenosyl cobinamide + ATP + H+ + 0.023419 prot_AOT13_RS15885 -> Adenosyl cobinamide phosphate + ADP  (cytosol)
   Genes: RTMO01031

59. Adenosyl cobinamide phosphate guanyltransferase, EC 2.7.7.62
   Adenosyl cobinamide phosphate + GTP -> Adenosine-GDP-cobinamide + 2 H+ + Pyrophosphate  (cytosol)
   Genes: RTMO01031

60. Adenosylcobalamin 5-phosphate synthase, EC 2.7.8.26
   Adenosine-GDP-cobinamide + alpha-Ribazole -> Cobamide coenzyme + GMP  (cytosol)
   Genes: RTMO01030

61. Flavin reductase (No1), EC 1.5.1.36, 1.5.1.37, 1.5.1.45
   5.872 prot_GHH_c27620 + pmet_FADRx -> FADH2 + NAD+  (cytosol)
   Genes: RTMO06052

62. Flavin reductase (No2), EC 1.5.1.36, 1.5.1.37, 1.5.1.45
   pmet_FADRx + 0.059765 prot_AOT13_RS04025 -> FADH2 + NAD+  (cytosol)
   Genes: RTMO06052

63. Flavin reductase (No3), EC 1.5.1.36, 1.5.1.37, 1.5.1.45
   0.0054155 prot_GARCT_03061 + pmet_FADRx -> FADH2 + NAD+  (cytosol)
   Genes: RTMO06052

64. NAD nucleosidase (No1), EC 3.2.2.5, 3.2.2.6, 3.5.1.-
   pmet_NADN + 0.087003 prot_AOT13_RS03470 -> ADP-ribose + H+ + Niacinamide  (cytosol)
   Genes: RTMO06082

65. Nicotinamide amidohydrolase (No1), EC 3.5.1.19
   Water + Niacinamide + 0.23512 prot_B4109_1593 -> Nicotinate + Ammonium  (cytosol)
   Genes: RTMO04409

66. 5-phospho-alpha-D-ribose 1-diphosphate:nicotinate ligase (ADP, diphosphate-forming) (reversible), EC 6.3.4.21
   ATP + Water + Nicotinate + 5-Phospho-alpha-D-ribose 1-diphosphate -> ADP + H+ + Nicotinate ribonucleotide + Orthophosphate + Pyrophosphate  (cytosol)
   Genes: RTMO04408

67. Nicotinate-nucleotide:dimethylbenzimidazole phospho-D-ribosyltransferase, EC 2.4.2.21
   Dimethylbenzimidazole + Nicotinate ribonucleotide -> N1-(5-Phospho-alpha-D-ribosyl)-5,6-dimethylbenzimidazole + Nicotinate  (cytosol)
   Genes: RTMO02149

68. Alpha-ribazole 5-phosphate phosphatase, EC 3.1.3.73
   N1-(5-Phospho-alpha-D-ribosyl)-5,6-dimethylbenzimidazole + Water -> 2 H+ + Orthophosphate + alpha-Ribazole  (cytosol)
   Genes: RTMO01029

69. 5-phospho-alpha-D-ribose 1-diphosphate:nicotinate ligase (ADP, diphosphate-forming) (No1), EC 6.3.4.21
   ADP + H+ + Nicotinate ribonucleotide + Orthophosphate + Pyrophosphate + 0.26665 prot_AOT13_RS11835 -> ATP + Water + Nicotinate + 5-Phospho-alpha-D-ribose 1-diphosphate  (cytosol)
   Genes: RTMO04408 Closed in the default model.

70. Nicotinate-nucleotide:pyrophosphate phosphoribosyltransferase (carboxylating) (reversible), EC 2.4.2.19
   H+ + 5-Phospho-alpha-D-ribose 1-diphosphate + Pyridine-2,3-dicarboxylate -> CO2 + Nicotinate ribonucleotide + Pyrophosphate  (cytosol)
   Genes: RTMO02378

71. Nicotinate-nucleotide:pyrophosphate phosphoribosyltransferase (carboxylating) (No1), EC 2.4.2.19
   CO2 + Nicotinate ribonucleotide + Pyrophosphate + 0.3206 prot_AOT13_RS17455 -> H+ + 5-Phospho-alpha-D-ribose 1-diphosphate + Pyridine-2,3-dicarboxylate  (cytosol)
   Genes: RTMO02378 Closed in the default model.

72. glycerone phosphate:iminosuccinate alkyltransferase (cyclizing) (No1), EC 2.5.1.72
   2 Water + H+ + Orthophosphate + Pyridine-2,3-dicarboxylate + 0.3263 prot_AOT13_RS17450 -> Glyceronephosphate + Iminoaspartate  (cytosol)
   Genes: RTMO02379 Closed in the default model.

73. glycerone phosphate:iminosuccinate alkyltransferase (cyclizing) (reversible), EC 2.5.1.72
   Glyceronephosphate + Iminoaspartate -> 2 Water + H+ + Orthophosphate + Pyridine-2,3-dicarboxylate  (cytosol)
   Genes: RTMO02379

74. L-aspartate:oxygen oxidoreductase (No1), EC 1.4.3.16
   H2O2 + H+ + Iminoaspartate + 0.38438 prot_AOT13_RS17460 -> L-Aspartate + Oxygen  (cytosol)
   Genes: RTMO03769 Closed in the default model.

75. L-aspartate:oxygen oxidoreductase (reversible) (No1), EC 1.4.3.16
   L-Aspartate + Oxygen + 0.49652 prot_AOT13_RS17460 -> H2O2 + H+ + Iminoaspartate  (cytosol)
   Genes: RTMO03769

76. NAD nucleosidase (No2), EC 3.2.2.5, 3.2.2.6, 3.5.1.-
   pmet_NADN + 0.087003 prot_AOT13_RS03470 -> ADP-ribose + H+ + Niacinamide  (cytosol)
   Genes: RTMO06082

77. NAD nucleosidase (No3), EC 3.2.2.5, 3.2.2.6, 3.5.1.-
   pmet_NADN + 0.0024115 prot_LR69_01694 -> ADP-ribose + H+ + Niacinamide  (cytosol)
   Genes: RTMO06082

78. protoheme ferro-lyase (protoporphyrin-forming), EC 4.99.1.1
   Fe2+ + Protoporphyrin -> 2 H+ + Heme  (cytosol)
   Genes: RTMO04698

79. protoheme ferro-lyase (protoporphyrin-forming) (reversible), EC 4.99.1.1
   2 H+ + Heme -> Fe2+ + Protoporphyrin  (cytosol)
   Genes: RTMO04698

80. Dimethylallyl-diphosphate:isopentenyl-diphosphate dimethylallyltranstransferase, EC 2.5.1.1
   Dimethylallyl + Isopentenyl -> Geranyl + H+ + Pyrophosphate  (cytosol)
   Genes: RTMO02389 or RTMO04049

81. chorismate:L-glutamine aminotransferase, EC 2.6.1.85
   Chorismate + L-Glutamine -> 4-Amino-4-deoxychorismate + L-Glutamate  (cytosol)
   Genes: RTMO02969 or RTMO02968

82. 4-amino-4-deoxychorismate pyruvate-lyase, EC 4.1.3.38
   4-Amino-4-deoxychorismate -> 4-Aminobenzoate + H+ + Pyruvate  (cytosol)
   Genes: RTMO02970

83. 2-amino-4-hydroxy-6-hydroxymethyl-7,8-dihydropteridine-diphosphate:4-aminobenzoate 2-amino-4-hydroxydihydropteridine-6-methenyltransferase (No1), EC 2.5.1.15
   4-Aminobenzoate + 2-Amino-7,8-dihydro-4-hydroxy-6-(diphosphooxymethyl)pteridine + 0.10583 prot_AOT13_RS02670 -> Dihydropteroate + H+ + Pyrophosphate  (cytosol)
   Genes: RTMO02971

84. 1-Deoxy-D-xylulose-5-phosphate pyruvate-lyase (carboxylating), EC 2.2.1.7
   Glyceraldehyde 3-phosphate + H+ + Pyruvate -> CO2 + 1-Deoxy-D-xylulose  (cytosol)
   Genes: RTMO04050

85. 1-Deoxy-D-xylulose-5-phosphate isomeroreductase, EC 1.1.1.267
   1-Deoxy-D-xylulose + H+ + NADPH -> 2-C-Methyl-D-erythritol + NADP+  (cytosol)
   Genes: RTMO04551

86. CTP: 2-C-Methyl-D-erythritol 4-phosphate cytidylyltransferase, EC 2.7.7.60
   2-C-Methyl-D-erythritol + CTP -> 4-(Cytidine + Pyrophosphate  (cytosol)
   Genes: RTMO04863

87. ATP:4-(Cytidine 5-diphospho)-2-C-methyl-D-erythritol 2-phosphotransferase, EC 2.7.1.148
   4-(Cytidine + ATP -> 2-Phospho-4-(cytidine + ADP  (cytosol)
   Genes: RTMO02937

88. 2-Phospho-4-(cytidine 5-diphospho)-2-C-methyl-D-erythritol CMP-lyase (cyclizing), EC 4.6.1.12
   2-Phospho-4-(cytidine -> 2-C-Methyl-D-erythritol + CMP  (cytosol)
   Genes: RTMO04864

89. chorismate hydroxymutase, EC 5.4.4.2
   Chorismate -> Isochorismate  (cytosol)
   Genes: RTMO03328 or RTMO03222

90. 2-succinyl-5-enolpyruvyl-6-hydroxy-3-cyclohexene-1-carboxylate synthase, EC 2.2.1.9
   2-Oxoglutarate + H+ + Isochorismate -> 2-Succinyl-5-enolpyruvyl-6-hydroxy-3-cyclohexene-1-carboxylate + CO2  (cytosol)
   Genes: RTMO03224

91. 2-succinyl-6-hydroxy-2,4-cyclohexadiene-1-carboxylate synthase, EC 4.2.99.20
   2-Succinyl-5-enolpyruvyl-6-hydroxy-3-cyclohexene-1-carboxylate -> 2-Succinyl-6-hydroxy-2,4-cyclohexadiene-1-carboxylate + Pyruvate  (cytosol)
   Genes: RTMO12345

92. (1R,6R)-6-hydroxy-2-succinylcyclohexa-2,4-diene-1-carboxylate hydrolyase (2-succinylbenzoate-forming), EC 4.2.1.113
   2-Succinyl-6-hydroxy-2,4-cyclohexadiene-1-carboxylate -> Water + 2-Succinylbenzoate  (cytosol)
   Genes: RTMO03936

93. O-Succinylbenzoate:CoA ligase (AMP-forming), EC 6.2.1.26
   ATP + CoA + H+ + 2-Succinylbenzoate -> AMP + Pyrophosphate + 2-Succinylbenzoyl-CoA  (cytosol)
   Genes: RTMO03228 or RTMO01439

94. 4-(2-carboxyphenyl)-4-oxobutanoyl-CoA dehydratase (cyclizing)
   H+ + 2-Succinylbenzoyl-CoA -> 1,4-Dihydroxy-2-naphthoyl-CoA + Water  (cytosol)
   Genes: RTMO03226 or RTMO01623

95. 1,4-dihydroxy-2-napthoyl-CoA thioesterase
   1,4-Dihydroxy-2-naphthoyl-CoA + Water -> CoA + 1,4-Dihydroxy-2-naphthoate + 2 H+  (cytosol)
   Genes: RTMO06127

96. all-trans-polyprenyl diphosphate:1,4-dihydroxy-2-naphthoate polyprenyltransferase, EC 2.5.1.74
   1,4-Dihydroxy-2-naphthoate + H+ + all-trans-Octaprenyl diphosphate -> Demethylmenaquinol + CO2 + Pyrophosphate  (cytosol)
   Genes: RTMO03220

97. Isochorismate pyruvate-hydrolase (No1), EC 3.3.2.1
   Water + Isochorismate + 0.046203 prot_AOT13_RS02040 -> 2,3-Dihydro-2,3-dihydroxybenzoate + Pyruvate  (cytosol)
   Genes: RTMO03326

98. 2,3-dihydro-2,3-dihydroxybenzoate:NAD+ oxidoreductase (No1), EC 1.3.1.28
   2,3-Dihydro-2,3-dihydroxybenzoate + NAD+ + 0.049433 prot_AOT13_RS02055 -> 2,3-Dihydroxybenzoate + H+ + NADH  (cytosol)
   Genes: RTMO03329

99. ATP:2,3-dihydroxybenzoate adenylyltransferase (No1), EC 2.7.7.58
   2,3-Dihydroxybenzoate + ATP + H+ + 0.083012 prot_AOT13_RS02045 -> (2,3-Dihydroxybenzoyl)adenylate + Pyrophosphate  (cytosol)
   Genes: RTMO03327

100. 2,3-dihydro-2,3-dihydroxybenzoate:NAD+ oxidoreductase (reversible) (No1), EC 1.3.1.28
   2,3-Dihydroxybenzoate + H+ + NADH + 0.045578 prot_AOT13_RS02055 -> 2,3-Dihydro-2,3-dihydroxybenzoate + NAD+  (cytosol)
   Genes: RTMO03329

101. chorismate hydroxymutase (reversible) (No1), EC 5.4.4.2
   Isochorismate + 0.0939 prot_AOT13_RS02050 -> Chorismate  (cytosol)
   Genes: RTMO03328 or RTMO03222

102. 2-amino-4-hydroxy-6-(D-erythro-1,2,3-trihydroxypropyl)-7,8-dihydropteridine glycolaldehyde-lyase, EC 4.1.2.25
   2-Amino-4-hydroxy-6-(D-erythro-1,2,3-trihydroxypropyl)-7,8- -> 2-Amino-4-hydroxy-6-hydroxymethyl-7,8-dihydropteridine + Glycolaldehyde  (cytosol)
   Genes: RTMO02972

103. ATP:2-amino-4-hydroxy-6-hydroxymethyl-7,8-dihydropteridine 6-pyrophosphotransferase (No1), EC 2.7.6.3
   2-Amino-4-hydroxy-6-hydroxymethyl-7,8-dihydropteridine + ATP + 0.10446 prot_AOT13_RS02660 -> 2-Amino-7,8-dihydro-4-hydroxy-6-(diphosphooxymethyl)pteridine + AMP  (cytosol)
   Genes: RTMO02973

104. 2-amino-4-hydroxy-6-(D-erythro-1,2,3-trihydroxypropyl)-7,8-dihydropteridine glycolaldehyde-lyase (reversible) (No1), EC 4.1.2.25
   2-Amino-4-hydroxy-6-hydroxymethyl-7,8-dihydropteridine + Glycolaldehyde + 0.0093951 prot_AOT13_RS02665 -> 2-Amino-4-hydroxy-6-(D-erythro-1,2,3-trihydroxypropyl)-7,8-  (cytosol)
   Genes: RTMO02972

105. 4-hydroxy-3-methylbut-2-en-1-yl diphosphate reductase (No1), EC 1.17.1.2
   Dimethylallyl + Water + NAD+ + 0.67195 prot_AOT13_RS16875 -> 1-Hydroxy-2-methyl-2-butenyl + H+ + NADH  (cytosol)
   Genes: RTMO00109 Closed in the default model.

106. 4-hydroxy-3-methylbut-2-en-1-yl diphosphate reductase (reversible) (No1), EC 1.17.1.2
   1-Hydroxy-2-methyl-2-butenyl + H+ + NADH + 1.1064 prot_AOT13_RS16875 -> Dimethylallyl + Water + NAD+  (cytosol)
   Genes: RTMO00109

Genes: RTMO03022, RTMO01076, RTMO01074, RTMO03024, RTMO05022, RTMO02382, RTMO04698, RTMO04290, RTMO01075, RTMO04541, RTMO01896, RTMO00250, RTMO04195, RTMO02389, RTMO04049, RTMO02969, RTMO02968, RTMO03328, RTMO03222, RTMO02376, RTMO03021, RTMO00695, RTMO04194, RTMO02965, RTMO03749, RTMO02148, RTMO00595, RTMO02950, RTMO03625, RTMO01077, RTMO02972, RTMO03228, RTMO01439, RTMO03936, RTMO03026, RTMO02149, RTMO02907, RTMO01029, RTMO01031, RTMO01030, RTMO12345, RTMO02970, RTMO04865, RTMO03220, RTMO04863, RTMO02937, RTMO04050, RTMO04864, RTMO04551, RTMO03226, RTMO01623, RTMO01959, RTMO05107, RTMO03224, RTMO06047, RTMO06127, RTMO06134, RTMO06164, RTMO06165, RTMO06166, RTMO06167, RTMO06169, RTMO06175, RTMO06176, RTMO02100, RTMO04408, RTMO04239, RTMO02720, RTMO03677, RTMO02378, RTMO02379, RTMO04716, RTMO04899, RTMO02237, RTMO03852, RTMO04916, RTMO04956, RTMO03769, RTMO03562, RTMO04306, RTMO03561, RTMO04972, RTMO04409, RTMO03327, RTMO03329, RTMO03326, RTMO02971, RTMO01874, RTMO03650, RTMO02973, RTMO01876, RTMO02147, RTMO00109, RTMO06052, RTMO06082